One subsystem of Gut microbiome atlas model msp_1293, a genome-scale metabolic model of Clostridiales bacterium UBA643 (metagenomic species pangenome msp_1293): 4 reactions.
The model file names no subsystems; reactions are grouped by the subsystem or pathway that their identifiers have in BiGG, VMH, KEGG or MetaCyc, so a group may be only a fragment of its pathway.

reaction | equation | compartment | EC | gene rule | PMID
ATP:D-ribose 5-phosphotransferase | ATP + D-Ribose => ADP + ribose-5-phosphate | cytosol | 2.7.1.15 | - | -
ATP:D-ribose-5-phosphate pyrophosphotransferase | ATP + ribose-5-phosphate => AMP + PRPP | cytosol | 2.7.6.1 | - | -
D-Ribose 1,5-phosphomutase | Ribose 1-phosphate <=> ribose-5-phosphate | cytosol | 5.4.2.2, 5.4.2.7 | - | -
Sedoheptulose-7-phosphate:D-glyceraldehyde-3-phosphate | Glyceraldehyde3-phosphate + Sedoheptulose7-phosphate => ribose-5-phosphate + D-Xylulose5-phosphate | cytosol | 2.2.1.1 | - | -

Subsystem: Pentose phosphate pathway